EMBL GEMs Blautia producta ATCC 27340 DSM 2950: genome-scale metabolic model of Blautia producta ATCC 27340 DSM 2950
Built automatically with CarveMe from the RefSeq genome (Machado et al. 2018, PMID 30192979).

The model has 1417 reactions, 1045 metabolites and 892 genes. Metabolites by compartment: cytosol 783, extracellular space 139, periplasm 123.
The model file names no subsystems; reactions are grouped by the subsystem or pathway that their identifiers have in BiGG, VMH, KEGG or MetaCyc, so a group may be only a fragment of its pathway.

Subsystems (reactions, genes):
- Exchange and demand reactions: 142, 0
- Glycerophospholipid metabolism: 109, 20
- Cell Envelope Biosynthesis: 108, 43
- Alternate Carbon Metabolism: 107, 129
- Cofactor and Prosthetic Group Biosynthesis: 92, 83
- Nucleotide Salvage Pathway: 90, 66
- Transport: 82, 110
- Transport, Inner Membrane: 81, 53
- Membrane Lipid Metabolism: 45, 15
- Transport, extracellular: 31, 25
- Transport, Outer Membrane Porin: 30, 1
- Arginine and proline metabolism: 27, 24
- Tyrosine, Tryptophan, and Phenylalanine Metabolism: 23, 32
- Purine and Pyrimidine Biosynthesis: 22, 24
- Inorganic Ion Transport and Metabolism: 22, 14
- Reactions with no subsystem: 20, 19
- Glycolysis / Gluconeogenesis: 20, 39
- Valine, leucine, and isoleucine metabolism: 18, 12
- Methionine Metabolism: 16, 12
- Histidine metabolism: 15, 19
- Threonine and Lysine Metabolism: 13, 18
- Folate Metabolism: 13, 10
- Pentose phosphate pathway: 13, 21
- Cysteine Metabolism: 12, 9
- Pyruvate metabolism: 11, 13
- Murein Recycling: 11, 5
- Amino acids and related molecules: 11, 8
- Carbohydrates and related molecules: 10, 10
- Citric Acid Cycle: 9, 12
- Glycine and Serine Metabolism: 9, 17
- Membrane Metabolism: 9, 3
- Alanine and Aspartate Metabolism: 8, 9
- 4 hydroxyphenylacetate catabolism: 7, 2
- Amino Acid Metabolism: 7, 9
- Pyrimidine metabolism: 6, 5
- Energy Metabolism: 6, 9
- NAD Metabolism: 6, 4
- Butanoate metabolism: 5, 5
- Lipids: 5, 1
- Central Metabolism: 5, 5
- Glutamate metabolism: 5, 10
- Vitamins and Cofactor Biosynthesis: 5, 2
- Methylglyoxal Metabolism: 4, 9
- Starch and sucrose metabolism: 4, 8
- Wood Ljungadhl Pathway: 4, 10
- Fatty Acid Metabolism: 4, 0
- Fructose and mannose metabolism: 4, 9
- Galactose metabolism: 4, 3
- Xylan Metabolism: 4, 4
- Anaplerotic Reactions: 4, 3
- Lysine biosynthesis: 3, 2
- Nucleotide Metabolism: 3, 3
- Glycerolipid metabolism: 3, 5
- Oxidative Phosphorylation: 3, 7
- Transport, Outer Membrane: 3, 1
- Glycine, serine, alanine, and threonine metabolism: 3, 4
- Mannan Metabolism: 3, 1
- Murein Biosynthesis: 3, 3
- Pentose and glucuronate interconversions: 2, 2
- Fatty Acid Degradation: 2, 1
- Tryptophan metabolism: 2, 5
- Aromatic Compound degradation: 2, 0
- Alternate Carbon and Nitrogen source, Amines and Polyamines Metabolism: 2, 1
- Folate biosynthesis: 2, 2
- Polyprenyl Metabolism: 2, 1
- Valine, leucine and isoleucine degradation: 2, 0
- Fatty acid synthesis: 2, 0
- Sulfur metabolism: 2, 0
- Glucan Metabolism: 2, 3
- Glyoxylate Metabolism: 2, 2
- Nitrite metabolism: 2, 3
- Laminarine Metabolism: 2, 3
- Propanoate metabolism: 2, 1
- Mannitol Metabolism: 2, 1
- Biomass and maintenance functions: 2, 3
- TCA cycle: 2, 2
- Gluconeogenesis: 2, 1
- Respiration: 2, 2
- Benzoate degradation: 1, 1
- Nucleotides: 1, 1
- Thiamine metabolism: 1, 1
- Redox Metabolism: 1, 1
- Starch metabolism: 1, 1
- Nitrogen metabolism: 1, 1
- Cellulose Metabolism: 1, 1
- Other Amino Acid Metabolism: 1, 1
- Glycine, serine and threonine metabolism: 1, 1
- Phenylacetyl-CoA pathway: 1, 0
- Phosphate and sulfur: 1, 0
- Membrane bioenergetics: 1, 1
- Glycogen Metabolism: 1, 1
- Glyoxylate and dicarboxylate metabolism: 1, 0
- Purine metabolism: 1, 1
- Putative Transporters: 1, 0
- Tyrosine metabolism: 1, 1
- Terpenoid backbone biosynthesis: 1, 0
- Photosynthesis: 1, 1
- 1 2 Propanediol Catabolism: 1, 1
- Inositol Metabolism: 1, 1
- Nicotinate and nicotinamide metabolism: 1, 1
- Nitrate Reduction Pathway: 1, 3
- Photorespiration/Glyoxylate Degredation: 1, 1
- Phenylalanine metabolism: 1, 0
- Nucleotides and nucleic acids: 1, 1
- Raffinose Metabolism: 1, 2
- Alternate Carbon source: 1, 1
- Secondary transporters: 1, 1
- Glycogen and sucrose metabolism: 1, 0
- SUCC transport: 1, 1
- Lipopolysaccharide biosynthesis: 1, 1
- Cofactor and Prosthetic Group Metabolism: 1, 2
- Aminosugar metabolism: 1, 1
- UREA CYCLE: 1, 5

Biomass reaction Biomass reaction: 0.000215957 10-Formyltetrahydrofolate + 0.497466 L-Alanine + 0.000215957 S-Adenosyl-L-methionine + 0.286451 L-Arginine + 0.233442 L-Asparagine + 0.233442 L-Aspartate + 52.4155 ATP + 0.00504062 Calcium + 0.00504062 Chloride + 0.000557809 Coenzyme A + 9.68419e-05 Co2+ + 0.129292 CTP + 0.000686609 Cu2+ + 0.0886878 L-Cysteine + 0.0253397 DATP + 0.0261638 DCTP + 0.0261638 DGTP + 0.0253397 DTTP + 0.000215957 Flavin adenine dinucleotide oxidized + 0.00650293 Fe2+ + 0.00756142 Fe3+ + 0.254849 L-Glutamine + 0.254849 L-Glutamate + 0.59329 Glycine + 0.208303 GTP + 47.0666 H2O + 0.0917461 L-Histidine + 0.281354 L-Isoleucine + 0.189029 Potassium + 0.436303 L-Leucine + 0.332324 L-Lysine + 0.148832 L-Methionine + 0.00840103 Magnesium + 0.000215957 5,10-Methylenetetrahydrofolate + 0.000669178 Mn2+ + 9.68419e-05 Menaquinol 8 + 0.00177318 Nicotinamide adenine dinucleotide + 0.000432883 Nicotinamide adenine dinucleotide phosphate + 0.179414 L-Phenylalanine + 0.214074 L-Proline + 0.000215957 Pyridoxal 5'-phosphate + 0.000215957 Riboflavin + 0.208977 L-Serine + 0.004201 Sulfate + 0.000215957 5,6,7,8-Tetrahydrofolate + 0.000215957 Thiamine diphosphate + 0.245675 L-Threonine + 0.0550478 L-Tryptophan + 0.133541 L-Tyrosine + 0.0968419 Undecaprenyl-diphospho-N-acetylmuramoyl-(N-acetylglucosamine)-L-ala-D-glu-meso-2,6-diaminopimeloyl-D-ala-D-ala + 0.139553 UTP + 0.409798 L-Valine + 0.000330231 Zinc => 52.2462 ADP + 52.2462 H+ + 52.242 Phosphate + 0.749462 Diphosphate